Path2Models BMID000000141369: alpha-Linolenic acid metabolism
Organism: Clostridium perfringens (strain SM101 / Type A)
4 reactions and 2 genes.
The model assigns no subsystems; reactions are grouped by the KEGG pathway of their KEGG reaction, so a group may be only a fragment of its pathway. Arrows are two-way because the pipeline did not curate directions.

reaction | equation | compartment | EC | gene rule | PMID
R07902 | H2O + jasmonoyl-CoA <=> H(+) + CoA + (+)-7-iso-jasmonate | intracellular | 3.1.2.20, 3.2.1.- | MetaCyc_GI76_2216_MONOMER | -
R07890 | H(+) + NADH(2-) + OPC8-3-ketoacyl-CoA <=> OPC8-3-hydroxyacyl-CoA + NAD(+) | intracellular | 1.1.1.211, 1.1.1.35 | MetaCyc_GI76_2298_MONOMER | -
R07894 | H(+) + NADH(2-) + OPC6-3-ketoacyl-CoA <=> OPC6-3-hydroxyacyl-CoA + NAD(+) | intracellular | 1.1.1.211, 1.1.1.35 | MetaCyc_GI76_2298_MONOMER | -
R07898 | H(+) + NADH(2-) + OPC4-3-ketoacyl-CoA <=> OPC4-3-hydroxyacyl-CoA + NAD(+) | intracellular | 1.1.1.211, 1.1.1.35 | MetaCyc_GI76_2298_MONOMER | -

Genes: MetaCyc_GI76_2216_MONOMER, MetaCyc_GI76_2298_MONOMER